One subsystem of EMBL GEMs Enterococcus faecalis V583, a genome-scale metabolic model of Enterococcus faecalis V583: 3 reactions and 2 genes.
The model file names no subsystems; reactions are grouped by the subsystem or pathway that their identifiers have in BiGG, VMH, KEGG or MetaCyc, so a group may be only a fragment of its pathway.

reaction | equation | compartment | EC | gene rule | PMID
Pyruvate carboxylase | ATP + Bicarbonate + Pyruvate → ADP + H+ + Oxaloacetate + Phosphate | cytosol | 6.4.1.1 | NP_816104.1 | -
Pyruvate dehydrogenase (dihydrolipoamide dehydrogenase) reversible | NAD+ + Dihydrolipoamide → H+ + NADH + Lipoamide | cytosol | 1.8.1.4 | NP_815077.1 | -
Oxoglutarate dehydrogenase (lipoamide) | 2-Oxoglutarate + H+ + Lipoamide ⇌ CO2 + S Succinyldihydrolipoamide | cytosol | 1.2.4.2 | - | -

Subsystem: TCA cycle